Transport, periplasmatic in Escherichia coli P0299438 3 (part 2 of 6)
Subsystem of AGORA2 Escherichia coli P0299438 3, a genome-scale metabolic model of Escherichia coli P0299438 3, version 2.01. It holds 1144 reactions.

- 2-Oxoglutarate [periplasm] + H+ [periplasm] ⇌ 2-Oxoglutarate [cytosol] + H+ [cytosol]. 2-oxoglutarate reversible transport via symport, periplasmatic, no gene assigned.
- L-alanyl-L-aspartate [extracellular space] ⇌ L-alanyl-L-aspartate [periplasm]. L-alanyl-L-aspartate diffusion extracellular to periplasm, no gene assigned.
- L-alanyl-L-aspartate [periplasm] + ATP [cytosol] + H2O [cytosol] → ADP [cytosol] + L-alanyl-L-aspartate [cytosol] + H+ [cytosol] + phosphate [cytosol]. L-alanyl-L-aspartate transport via ABC system, periplasmatic, no gene assigned.
- L-alanyl-L-glutamine [extracellular space] ⇌ L-alanyl-L-glutamine [periplasm]. L-alanyl-L-glutamine diffusion extracellular to periplasm, no gene assigned.
- L-alanyl-L-glutamine [periplasm] + ATP [cytosol] + H2O [cytosol] → ADP [cytosol] + L-alanyl-L-glutamine [cytosol] + H+ [cytosol] + phosphate [cytosol]. L-alanyl-L-glutamine transport via ABC system, periplasmatic, no gene assigned.
- L-alanyl-L-glutamate [extracellular space] ⇌ L-alanyl-L-glutamate [periplasm]. L-alanyl-L-glutamate diffusion extracellular to periplasm, no gene assigned.
- L-alanyl-L-glutamate [periplasm] + ATP [cytosol] + H2O [cytosol] → ADP [cytosol] + L-alanyl-L-glutamate [cytosol] + H+ [cytosol] + phosphate [cytosol]. L-alanyl-L-glutamate transport via ABC system, periplasmatic, no gene assigned.
- L-alanylglycine [extracellular space] ⇌ L-alanylglycine [periplasm]. L-alanylglycine diffusion extracellular to periplasm, no gene assigned.
- L-alanylglycine [periplasm] + ATP [cytosol] + H2O [cytosol] → ADP [cytosol] + L-alanylglycine [cytosol] + H+ [cytosol] + phosphate [cytosol]. L-alanylglycine transport via ABC system, periplasmatic, no gene assigned.
- L-alanyl-L-histidine [extracellular space] ⇌ L-alanyl-L-histidine [periplasm]. L-alanyl-L-histidine diffusion extracellular to periplasm, no gene assigned.
- L-alanyl-L-histidine [periplasm] + ATP [cytosol] + H2O [cytosol] → ADP [cytosol] + L-alanyl-L-histidine [cytosol] + H+ [cytosol] + phosphate [cytosol]. L-alanyl-L-histidine transport via ABC system, periplasmatic, no gene assigned.
- L-alanyl-L-leucine [extracellular space] ⇌ L-alanyl-L-leucine [periplasm]. L-alanyl-L-leucine diffusion extracellular to periplasm, no gene assigned.
- L-alanyl-L-leucine [periplasm] + ATP [cytosol] + H2O [cytosol] → ADP [cytosol] + L-alanyl-L-leucine [cytosol] + H+ [cytosol] + phosphate [cytosol]. L-alanyl-L-leucine transport via ABC system, periplasmatic, no gene assigned.
- L-alanyl-L-threonine [extracellular space] ⇌ L-alanyl-L-threonine [periplasm]. L-alanyl-L-threonine diffusion extracellular to periplasm, no gene assigned.
- L-alanyl-L-threonine [periplasm] + ATP [cytosol] + H2O [cytosol] → ADP [cytosol] + L-alanyl-L-threonine [cytosol] + H+ [cytosol] + phosphate [cytosol]. L-alanyl-L-threonine transport via ABC system, periplasmatic, no gene assigned.
- D-alanine [extracellular space] ⇌ D-alanine [periplasm]. D-alanine diffusion extracellular to periplasm, no gene assigned.
- D-alanine [periplasm] + H+ [periplasm] ⇌ D-alanine [cytosol] + H+ [cytosol]. D-Alanine Transport via Proton Symport, periplasmatic, no gene assigned.
- L-alanine [extracellular space] ⇌ L-alanine [periplasm]. L-alanine diffusion extracellular to periplasm, no gene assigned.
- L-alanine [periplasm] ⇌ L-alanine [cytosol]. Transport of Alanine via Pat4, periplasmatic, no gene assigned.
- L-alanine [periplasm] + H+ [periplasm] → L-alanine [cytosol] + H+ [cytosol]. L-alanine transport in via proton symport, periplasmatic, no gene assigned.
- Allantoin [extracellular space] ⇌ Allantoin [periplasm]. Allantoin diffusion extracellular to periplasm, no gene assigned.
- Allantoin [periplasm] + H+ [periplasm] ⇌ Allantoin [cytosol] + H+ [cytosol]. Allatoin transport in via proton symport, periplasmatic, no gene assigned.
- 4-Hydroxyalprazolam Glucuronide [extracellular space] ⇌ 4-Hydroxyalprazolam Glucuronide [periplasm]. 4-Hydroxyalprazolam Glucuronide diffusion extracellular to periplasm, no gene assigned.
- 4-Hydroxyalprazolam Glucuronide [periplasm] + H+ [periplasm] → 4-Hydroxyalprazolam Glucuronide [cytosol] + H+ [cytosol]. Glucuronate transport in via proton symport 4-Hydroxyalprazolam Glucuronide, periplasmatic, no gene assigned.
- 4-Hydroxyalprazolam [cytosol] → 4-Hydroxyalprazolam [periplasm]. beta-glucuronidase reaction product export 4-Hydroxyalprazolam, periplasmatic, no gene assigned.
- 4-Hydroxyalprazolam [extracellular space] ⇌ 4-Hydroxyalprazolam [periplasm]. 4-Hydroxyalprazolam diffusion extracellular to periplasm, no gene assigned.
- Alpha-Hydroxyalprazolam Glucuronide [extracellular space] ⇌ Alpha-Hydroxyalprazolam Glucuronide [periplasm]. Alpha-Hydroxyalprazolam Glucuronide diffusion extracellular to periplasm, no gene assigned.
- Alpha-Hydroxyalprazolam Glucuronide [periplasm] + H+ [periplasm] → Alpha-Hydroxyalprazolam Glucuronide [cytosol] + H+ [cytosol]. Glucuronate transport in via proton symport Alpha-Hydroxyalprazolam Glucuronide, periplasmatic, no gene assigned.
- Alpha-Hydroxyalprazolam [cytosol] → Alpha-Hydroxyalprazolam [periplasm]. beta-glucuronidase reaction product export Alpha-Hydroxyalprazolam, periplasmatic, no gene assigned.
- Alpha-Hydroxyalprazolam [extracellular space] ⇌ Alpha-Hydroxyalprazolam [periplasm]. Alpha-Hydroxyalprazolam diffusion extracellular to periplasm, no gene assigned.
- Desmethylalfentanil Glucuronide (AM14 Glucuronide) [extracellular space] ⇌ Desmethylalfentanil Glucuronide (AM14 Glucuronide) [periplasm]. Desmethylalfentanil Glucuronide (AM14 Glucuronide) diffusion extracellular to periplasm, no gene assigned.
- Desmethylalfentanil Glucuronide (AM14 Glucuronide) [periplasm] + H+ [periplasm] → Desmethylalfentanil Glucuronide (AM14 Glucuronide) [cytosol] + H+ [cytosol]. Glucuronate transport in via proton symport Desmethylalfentanil Glucuronide (AM14 Glucuronide), periplasmatic, no gene assigned.
- Desmethylalfentanil (AM14) [cytosol] → Desmethylalfentanil (AM14) [periplasm]. beta-glucuronidase reaction product export Desmethylalfentanil (AM14), periplasmatic, no gene assigned.
- Desmethylalfentanil (AM14) [extracellular space] ⇌ Desmethylalfentanil (AM14) [periplasm]. Desmethylalfentanil (AM14) diffusion extracellular to periplasm, no gene assigned.
- AM1c (cyclosporine) [cytosol] → AM1c (cyclosporine) [periplasm]. beta-glucuronidase reaction product export AM1c (cyclosporine), periplasmatic, no gene assigned.
- AM1c (cyclosporine) [extracellular space] ⇌ AM1c (cyclosporine) [periplasm]. AM1c (cyclosporine) diffusion extracellular to periplasm, no gene assigned.
- AM1c-glucuronide (cyclosporine) [extracellular space] ⇌ AM1c-glucuronide (cyclosporine) [periplasm]. AM1c-glucuronide (cyclosporine) diffusion extracellular to periplasm, no gene assigned.
- AM1c-glucuronide (cyclosporine) [periplasm] + H+ [periplasm] → AM1c-glucuronide (cyclosporine) [cytosol] + H+ [cytosol]. Glucuronate transport in via proton symport AM1c-glucuronide (cyclosporine), periplasmatic, no gene assigned.
- N-(4-Hydroxyphenyl)Propanamide Glucuronide (AM5 Glucuronide) [extracellular space] ⇌ N-(4-Hydroxyphenyl)Propanamide Glucuronide (AM5 Glucuronide) [periplasm]. N-(4-Hydroxyphenyl)Propanamide Glucuronide (AM5 Glucuronide) diffusion extracellular to periplasm, no gene assigned.
- N-(4-Hydroxyphenyl)Propanamide Glucuronide (AM5 Glucuronide) [periplasm] + H+ [periplasm] → N-(4-Hydroxyphenyl)Propanamide Glucuronide (AM5 Glucuronide) [cytosol] + H+ [cytosol]. Glucuronate transport in via proton symport N-(4-Hydroxyphenyl)Propanamide Glucuronide (AM5 Glucuronide), periplasmatic, no gene assigned.
- N-(4-Hydroxyphenyl)Propanamide (AM5) [cytosol] → N-(4-Hydroxyphenyl)Propanamide (AM5) [periplasm]. beta-glucuronidase reaction product export N-(4-Hydroxyphenyl)Propanamide (AM5), periplasmatic, no gene assigned.
- N-(4-Hydroxyphenyl)Propanamide (AM5) [extracellular space] ⇌ N-(4-Hydroxyphenyl)Propanamide (AM5) [periplasm]. N-(4-Hydroxyphenyl)Propanamide (AM5) diffusion extracellular to periplasm, no gene assigned.
- Desmethylnoralfentanil Glucuronide (AM6 Glucuronide) [extracellular space] ⇌ Desmethylnoralfentanil Glucuronide (AM6 Glucuronide) [periplasm]. Desmethylnoralfentanil Glucuronide (AM6 Glucuronide) diffusion extracellular to periplasm, no gene assigned.
- Desmethylnoralfentanil Glucuronide (AM6 Glucuronide) [periplasm] + H+ [periplasm] → Desmethylnoralfentanil Glucuronide (AM6 Glucuronide) [cytosol] + H+ [cytosol]. Glucuronate transport in via proton symport Desmethylnoralfentanil Glucuronide (AM6 Glucuronide), periplasmatic, no gene assigned.
- Desmethylnoralfentanil (AM6) [cytosol] → Desmethylnoralfentanil (AM6) [periplasm]. beta-glucuronidase reaction product export Desmethylnoralfentanil (AM6), periplasmatic, no gene assigned.
- Desmethylnoralfentanil (AM6) [extracellular space] ⇌ Desmethylnoralfentanil (AM6) [periplasm]. Desmethylnoralfentanil (AM6) diffusion extracellular to periplasm, no gene assigned.
- Carboxylamiodarone Glucuronide (M19) [extracellular space] ⇌ Carboxylamiodarone Glucuronide (M19) [periplasm]. Carboxylamiodarone Glucuronide (M19) diffusion extracellular to periplasm, no gene assigned.
- Carboxylamiodarone Glucuronide (M19) [periplasm] + H+ [periplasm] → Carboxylamiodarone Glucuronide (M19) [cytosol] + H+ [cytosol]. Glucuronate transport in via proton symport Carboxylamiodarone Glucuronide (M19), periplasmatic, no gene assigned.
- Carboxylamiodarone (M12) [cytosol] → Carboxylamiodarone (M12) [periplasm]. beta-glucuronidase reaction product export Carboxylamiodarone (M12), periplasmatic, no gene assigned.
- Carboxylamiodarone (M12) [extracellular space] ⇌ Carboxylamiodarone (M12) [periplasm]. Carboxylamiodarone (M12) diffusion extracellular to periplasm, no gene assigned.
- Amiodarone Glucuronide (M16) [extracellular space] ⇌ Amiodarone Glucuronide (M16) [periplasm]. Amiodarone Glucuronide (M16) diffusion extracellular to periplasm, no gene assigned.
- Amiodarone Glucuronide (M16) [periplasm] + H+ [periplasm] → Amiodarone Glucuronide (M16) [cytosol] + H+ [cytosol]. Glucuronate transport in via proton symport Amiodarone Glucuronide (M16), periplasmatic, no gene assigned.
- Amiodarone [cytosol] → Amiodarone [periplasm]. beta-glucuronidase reaction product export Amiodarone, periplasmatic, no gene assigned.
- Amiodarone [extracellular space] ⇌ Amiodarone [periplasm]. Amiodarone diffusion extracellular to periplasm, no gene assigned.
- Amantadine M6 Glucuronide [extracellular space] ⇌ Amantadine M6 Glucuronide [periplasm]. Amantadine M6 Glucuronide diffusion extracellular to periplasm, no gene assigned.
- Amantadine M6 Glucuronide [periplasm] + H+ [periplasm] → Amantadine M6 Glucuronide [cytosol] + H+ [cytosol]. Glucuronate transport in via proton symport Amantadine M6 Glucuronide, periplasmatic, no gene assigned.
- Oxidation Product Of M3 M6 [cytosol] → Oxidation Product Of M3 M6 [periplasm]. beta-glucuronidase reaction product export Oxidation Product Of M3 M6, periplasmatic, no gene assigned.
- Oxidation Product Of M3 M6 [extracellular space] ⇌ Oxidation Product Of M3 M6 [periplasm]. Oxidation Product Of M3 M6 diffusion extracellular to periplasm, no gene assigned.
- 4-Aminobenzoylglycine Glucuronide [extracellular space] ⇌ 4-Aminobenzoylglycine Glucuronide [periplasm]. 4-Aminobenzoylglycine Glucuronide diffusion extracellular to periplasm, no gene assigned.
- 4-Aminobenzoylglycine Glucuronide [periplasm] + H+ [periplasm] → 4-Aminobenzoylglycine Glucuronide [cytosol] + H+ [cytosol]. Glucuronate transport in via proton symport 4-Aminobenzoylglycine Glucuronide, periplasmatic, no gene assigned.
- 4-Aminobenzoylglycine [cytosol] → 4-Aminobenzoylglycine [periplasm]. beta-glucuronidase reaction product export 4-Aminobenzoylglycine, periplasmatic, no gene assigned.
- 4-Aminobenzoylglycine [extracellular space] ⇌ 4-Aminobenzoylglycine [periplasm]. 4-Aminobenzoylglycine diffusion extracellular to periplasm, no gene assigned.
- 7-Amino Nitrozepam [extracellular space] ⇌ 7-Amino Nitrozepam [periplasm]. 7-Amino Nitrozepam diffusion extracellular to periplasm, no gene assigned.
- L-arabinose [extracellular space] ⇌ L-arabinose [periplasm]. L-arabinose diffusion extracellular to periplasm, no gene assigned.
- L-arabinose [periplasm] + ATP [cytosol] + H2O [cytosol] → ADP [cytosol] + L-arabinose [cytosol] + H+ [cytosol] + phosphate [cytosol]. L-arabinose transport via ABC system, periplasmatic (EC 3.6.3.17), no gene assigned.
- Arbutin [extracellular space] ⇌ Arbutin [periplasm]. Arbutin diffusion extracellular to periplasm, no gene assigned.
- Arbutin [periplasm] + Phosphoenolpyruvate [cytosol] → Arbutin 6-phosphate [cytosol] + Pyruvate [cytosol]. arbutin transport via PEP:Pyr PTS, periplasmatic, no gene assigned.
- L-arginine [extracellular space] ⇌ L-arginine [periplasm]. L-arginine diffusion extracellular to periplasm, no gene assigned.
- L-arginine [periplasm] + Ornithine [cytosol] ⇌ L-arginine [cytosol] + Ornithine [periplasm]. Y+Lat2 Utilized Transport, periplasmatic, no gene assigned.
- ATP [cytosol] + H2O [cytosol] + Ornithine [periplasm] → ADP [cytosol] + H+ [cytosol] + Ornithine [cytosol] + phosphate [cytosol]. ornithine transport via ABC system, periplasmatic (EC 3.6.3.21), no gene assigned.
- Ornithine [cytosol] + Putrescine [periplasm] ⇌ Ornithine [periplasm] + Putrescine [cytosol]. putrescine/ornithine antiporter, periplasmatic, no gene assigned.
- Ornithine [extracellular space] ⇌ Ornithine [periplasm]. Ornithine diffusion extracellular to periplasm, no gene assigned.
- Putrescine [cytosol] → Putrescine [periplasm]. putrescine excretion (cytosol to extracellular), periplasmatic, no gene assigned.
- ATP [cytosol] + H2O [cytosol] + Putrescine [periplasm] → ADP [cytosol] + H+ [cytosol] + phosphate [cytosol] + Putrescine [cytosol]. Putrescine-ABC transport, periplasmatic (EC 3.6.3.31), no gene assigned.
- H+ [periplasm] + Putrescine [periplasm] → H+ [cytosol] + Putrescine [cytosol]. putrescine transport in via proton symport, periplasmatic, no gene assigned.
- Putrescine [extracellular space] ⇌ Putrescine [periplasm]. Putrescine diffusion extracellular to periplasm, no gene assigned.
- L-asparagine [extracellular space] ⇌ L-asparagine [periplasm]. L-asparagine diffusion extracellular to periplasm, no gene assigned.
- L-asparagine [periplasm] + H+ [periplasm] ⇌ L-asparagine [cytosol] + H+ [cytosol]. L-asparagine reversible transport via proton symport, periplasmatic, no gene assigned.
- arsenite [extracellular space] ⇌ arsenite [periplasm]. arsenite diffusion extracellular to periplasm, no gene assigned.
- arsenite [periplasm] ⇌ arsenite [cytosol]. arsenite transport via diffusion, periplasmatic, no gene assigned.
- arsenate [extracellular space] ⇌ arsenate [periplasm]. arsenate diffusion extracellular to periplasm, no gene assigned.
- arsenate [periplasm] ⇌ arsenate [cytosol]. Arsenate transport via permease, periplasmatic, no gene assigned.
- L-aspartate [extracellular space] ⇌ L-aspartate [periplasm]. L-aspartate diffusion extracellular to periplasm, no gene assigned.
- L-aspartate [periplasm] + ATP [cytosol] + H2O [cytosol] → ADP [cytosol] + L-aspartate [cytosol] + H+ [cytosol] + phosphate [cytosol]. L-aspartate transport via ABC system, periplasmatic (EC 3.6.3.21), no gene assigned.
- L-aspartate [periplasm] + 2 H+ [periplasm] → L-aspartate [cytosol] + 2 H+ [cytosol]. Aspartate transport via proton symport (2 H) irreversible, periplasmatic, no gene assigned.
- L-aspartate [periplasm] + 3 H+ [periplasm] → L-aspartate [cytosol] + 3 H+ [cytosol]. L-asparate transport via proton symport (3 H), periplasmatic, no gene assigned.
- atorvastatin-acid [cytosol] → atorvastatin-acid [periplasm]. beta-glucuronidase reaction product export atorvastatin-acid, periplasmatic, no gene assigned.
- atorvastatin-acid [extracellular space] ⇌ atorvastatin-acid [periplasm]. atorvastatin-acid diffusion extracellular to periplasm, no gene assigned.
- atorvastatin-acyl-glucuronide / G2 [extracellular space] ⇌ atorvastatin-acyl-glucuronide / G2 [periplasm]. atorvastatin-acyl-glucuronide / G2 diffusion extracellular to periplasm, no gene assigned.
- atorvastatin-acyl-glucuronide / G2 [periplasm] + H+ [periplasm] → atorvastatin-acyl-glucuronide / G2 [cytosol] + H+ [cytosol]. Glucuronate transport in via proton symport atorvastatin-acyl-glucuronide / G2, periplasmatic, no gene assigned.
- atorvastatin-ether-glucuronide -G1 [extracellular space] ⇌ atorvastatin-ether-glucuronide -G1 [periplasm]. atorvastatin-ether-glucuronide -G1 diffusion extracellular to periplasm, no gene assigned.
- atorvastatin-ether-glucuronide -G1 [periplasm] + H+ [periplasm] → atorvastatin-ether-glucuronide -G1 [cytosol] + H+ [cytosol]. Glucuronate transport in via proton symport atorvastatin-ether-glucuronide -G1, periplasmatic, no gene assigned.
- atorvastatin-lactone-ether-glucuronide / G3 [extracellular space] ⇌ atorvastatin-lactone-ether-glucuronide / G3 [periplasm]. atorvastatin-lactone-ether-glucuronide / G3 diffusion extracellular to periplasm, no gene assigned.
- atorvastatin-lactone-ether-glucuronide / G3 [periplasm] + H+ [periplasm] → atorvastatin-lactone-ether-glucuronide / G3 [cytosol] + H+ [cytosol]. Glucuronate transport in via proton symport atorvastatin-lactone-ether-glucuronide / G3, periplasmatic, no gene assigned.
- atorvastatin-lactone [cytosol] → atorvastatin-lactone [periplasm]. beta-glucuronidase reaction product export atorvastatin-lactone, periplasmatic, no gene assigned.
- atorvastatin-lactone [extracellular space] ⇌ atorvastatin-lactone [periplasm]. atorvastatin-lactone diffusion extracellular to periplasm, no gene assigned.
- Bis-(P-Hydroxy-Phenyl)-Pyridyl-2-Methane Glucuronide [extracellular space] ⇌ Bis-(P-Hydroxy-Phenyl)-Pyridyl-2-Methane Glucuronide [periplasm]. Bis-(P-Hydroxy-Phenyl)-Pyridyl-2-Methane Glucuronide diffusion extracellular to periplasm, no gene assigned.
- Bis-(P-Hydroxy-Phenyl)-Pyridyl-2-Methane Glucuronide [periplasm] + H+ [periplasm] → Bis-(P-Hydroxy-Phenyl)-Pyridyl-2-Methane Glucuronide [cytosol] + H+ [cytosol]. Glucuronate transport in via proton symport Bis-(P-Hydroxy-Phenyl)-Pyridyl-2-Methane Glucuronide, periplasmatic, no gene assigned.
- (Bis-(P-Hydroxyphenyl)-Pyridyl-2-Methane [cytosol] → (Bis-(P-Hydroxyphenyl)-Pyridyl-2-Methane [periplasm]. beta-glucuronidase reaction product export (Bis-(P-Hydroxyphenyl)-Pyridyl-2-Methane, periplasmatic, no gene assigned.
- (Bis-(P-Hydroxyphenyl)-Pyridyl-2-Methane [extracellular space] ⇌ (Bis-(P-Hydroxyphenyl)-Pyridyl-2-Methane [periplasm]. (Bis-(P-Hydroxyphenyl)-Pyridyl-2-Methane diffusion extracellular to periplasm, no gene assigned.
- BILR 355 [cytosol] → BILR 355 [periplasm]. beta-glucuronidase reaction product export BILR 355, periplasmatic, no gene assigned.
- BILR 355 [extracellular space] ⇌ BILR 355 [periplasm]. BILR 355 diffusion extracellular to periplasm, no gene assigned.
- BILR M10 [extracellular space] ⇌ BILR M10 [periplasm]. BILR M10 diffusion extracellular to periplasm, no gene assigned.
- BILR M10 [periplasm] + H+ [periplasm] → BILR M10 [cytosol] + H+ [cytosol]. Glucuronate transport in via proton symport BILR M10, periplasmatic, no gene assigned.
- BILR M12 [extracellular space] ⇌ BILR M12 [periplasm]. BILR M12 diffusion extracellular to periplasm, no gene assigned.
- BILR M12 [periplasm] + H+ [periplasm] → BILR M12 [cytosol] + H+ [cytosol]. Glucuronate transport in via proton symport BILR M12, periplasmatic, no gene assigned.
- BILR M14 [cytosol] → BILR M14 [periplasm]. beta-glucuronidase reaction product export BILR M14, periplasmatic, no gene assigned.
- BILR M14 [extracellular space] ⇌ BILR M14 [periplasm]. BILR M14 diffusion extracellular to periplasm, no gene assigned.
- BILR M15 [extracellular space] ⇌ BILR M15 [periplasm]. BILR M15 diffusion extracellular to periplasm, no gene assigned.
- BILR M15 [periplasm] + H+ [periplasm] → BILR M15 [cytosol] + H+ [cytosol]. Glucuronate transport in via proton symport BILR M15, periplasmatic, no gene assigned.
- BILR M16 [extracellular space] ⇌ BILR M16 [periplasm]. BILR M16 diffusion extracellular to periplasm, no gene assigned.
- BILR M16 [periplasm] + H+ [periplasm] → BILR M16 [cytosol] + H+ [cytosol]. Glucuronate transport in via proton symport BILR M16, periplasmatic, no gene assigned.
- BILR M7 [cytosol] → BILR M7 [periplasm]. beta-glucuronidase reaction product export BILR M7, periplasmatic, no gene assigned.
- BILR M7 [extracellular space] ⇌ BILR M7 [periplasm]. BILR M7 diffusion extracellular to periplasm, no gene assigned.
- Bosentan Glucuronide [extracellular space] ⇌ Bosentan Glucuronide [periplasm]. Bosentan Glucuronide diffusion extracellular to periplasm, no gene assigned.
- Bosentan Glucuronide [periplasm] + H+ [periplasm] → Bosentan Glucuronide [cytosol] + H+ [cytosol]. Glucuronate transport in via proton symport Bosentan Glucuronide, periplasmatic, no gene assigned.
- Bosentan [cytosol] → Bosentan [periplasm]. beta-glucuronidase reaction product export Bosentan, periplasmatic, no gene assigned.
- Bosentan [extracellular space] ⇌ Bosentan [periplasm]. Bosentan diffusion extracellular to periplasm, no gene assigned.
- Biotin [extracellular space] ⇌ Biotin [periplasm]. Biotin diffusion extracellular to periplasm, no gene assigned.
- Biotin [periplasm] ⇌ Biotin [cytosol]. Biotin uptake via permease (reversible), periplasmatic, no gene assigned.
- butanesulfonate [extracellular space] ⇌ butanesulfonate [periplasm]. butanesulfonate diffusion extracellular to periplasm, no gene assigned.
- ATP [cytosol] + butanesulfonate [periplasm] + H2O [cytosol] → ADP [cytosol] + butanesulfonate [cytosol] + H+ [cytosol] + phosphate [cytosol]. butanesulfonate transport via ABC system, periplasmatic, no gene assigned.
- Benzamide [periplasm] + H+ [periplasm] ⇌ Benzamide [cytosol] + H+ [cytosol]. Benzamide transport via proton symport, periplasm, no gene assigned.
- Benzoic Acid Glucuronide [extracellular space] ⇌ Benzoic Acid Glucuronide [periplasm]. Benzoic Acid Glucuronide diffusion extracellular to periplasm, no gene assigned.
- Benzoic Acid Glucuronide [periplasm] + H+ [periplasm] → Benzoic Acid Glucuronide [cytosol] + H+ [cytosol]. Glucuronate transport in via proton symport Benzoic Acid Glucuronide, periplasmatic, no gene assigned.
- benzoate [cytosol] → benzoate [periplasm]. beta-glucuronidase reaction product export Benzoate, periplasmatic, no gene assigned.
- benzoate [extracellular space] ⇌ benzoate [periplasm]. benzoate diffusion extracellular to periplasm, no gene assigned.
- chenodeoxycholate [extracellular space] ⇌ chenodeoxycholate [periplasm]. chenodeoxycholate diffusion extracellular to periplasm, no gene assigned.
- chenodeoxycholate [periplasm] + H+ [periplasm] ⇌ chenodeoxycholate [cytosol] + H+ [cytosol]. Bile acid transport, chenodeoxycholate, periplasmatic, no gene assigned.
- calcium(2+) [extracellular space] ⇌ calcium(2+) [periplasm]. calcium(2+) diffusion extracellular to periplasm (EC 3.6.3.8), no gene assigned.
- calcium(2+) [periplasm] + H+ [cytosol] → calcium(2+) [cytosol] + H+ [periplasm]. Calcium transport via proton antiport, irreversible, periplasmatic, no gene assigned.
- S-carboxy ibuprofen glucuronide [extracellular space] ⇌ S-carboxy ibuprofen glucuronide [periplasm]. S-carboxy ibuprofen glucuronide diffusion extracellular to periplasm, no gene assigned.
- S-carboxy ibuprofen glucuronide [periplasm] + H+ [periplasm] → S-carboxy ibuprofen glucuronide [cytosol] + H+ [cytosol]. Glucuronate transport in via proton symport (in),S-carboxy ibuprofen glucuronide, periplasmatic, no gene assigned.
- S-carboxy ibuprofen [cytosol] → S-carboxy ibuprofen [periplasm]. beta-glucuronidase reaction product export,S-carboxy ibuprofen, periplasmatic, no gene assigned.
- S-carboxy ibuprofen [extracellular space] ⇌ S-carboxy ibuprofen [periplasm]. S-carboxy ibuprofen diffusion extracellular to periplasm, no gene assigned.
- Cob(I)alamin [extracellular space] ⇌ Cob(I)alamin [periplasm]. Cob(I)alamin diffusion extracellular to periplasm, no gene assigned.
- ATP [cytosol] + Cob(I)alamin [periplasm] + H2O [cytosol] → ADP [cytosol] + Cob(I)alamin [cytosol] + H+ [cytosol] + phosphate [cytosol]. Cob(1)alamin transport via ABC system, periplasmatic (EC 3.6.3.33), no gene assigned.
- Cob(I)alamin [cytosol] → Cob(I)alamin [periplasm]. Cobalamin secretion, periplasmatic, no gene assigned.
- Cob(II)alamin [extracellular space] ⇌ Cob(II)alamin [periplasm]. Cob(II)alamin diffusion extracellular to periplasm, no gene assigned.
- ATP [cytosol] + Cob(II)alamin [periplasm] + H2O [cytosol] → ADP [cytosol] + Cob(II)alamin [cytosol] + H+ [cytosol] + phosphate [cytosol]. Cob(II)alamin transport via ABC system, periplasmatic, no gene assigned.
- Carbamazepine Glucuronide [extracellular space] ⇌ Carbamazepine Glucuronide [periplasm]. Carbamazepine Glucuronide diffusion extracellular to periplasm, no gene assigned.
- Carbamazepine Glucuronide [periplasm] + H+ [periplasm] → Carbamazepine Glucuronide [cytosol] + H+ [cytosol]. Glucuronate transport in via proton symport Carbamazepine Glucuronide, periplasmatic, no gene assigned.
- Carbamazepine [cytosol] → Carbamazepine [periplasm]. beta-glucuronidase reaction product export Carbamazepine, periplasmatic, no gene assigned.
- Carbamazepine [extracellular space] ⇌ Carbamazepine [periplasm]. Carbamazepine diffusion extracellular to periplasm, no gene assigned.
- ATP [cytosol] + Cadmium [cytosol] + H2O [cytosol] → ADP [cytosol] + Cadmium [periplasm] + H+ [cytosol] + phosphate [cytosol]. cadmium transport out via ABC system, periplasmatic, no gene assigned.
- Cadmium [extracellular space] ⇌ Cadmium [periplasm]. Cadmium diffusion extracellular to periplasm, no gene assigned.
- CD6168 Glucuronide [extracellular space] ⇌ CD6168 Glucuronide [periplasm]. CD6168 Glucuronide diffusion extracellular to periplasm, no gene assigned.
- CD6168 Glucuronide [periplasm] + H+ [periplasm] → CD6168 Glucuronide [cytosol] + H+ [cytosol]. Glucuronate transport in via proton symport CD6168 Glucuronide, periplasmatic, no gene assigned.
- CD6168 [cytosol] → CD6168 [periplasm]. beta-glucuronidase reaction product export CD6168, periplasmatic, no gene assigned.
- CD6168 [extracellular space] ⇌ CD6168 [periplasm]. CD6168 diffusion extracellular to periplasm, no gene assigned.
- cellobiose [extracellular space] ⇌ cellobiose [periplasm]. cellobiose diffusion extracellular to periplasm, no gene assigned.
- cellobiose [periplasm] + Phosphoenolpyruvate [cytosol] → 6-Phospho-beta-D-glucosyl-(1,4)-D-glucose [cytosol] + Pyruvate [cytosol]. cellobiose transport via PEPPyr PTS, periplasmatic, no gene assigned.
- L-cysteinylglycine [extracellular space] ⇌ L-cysteinylglycine [periplasm]. L-cysteinylglycine diffusion extracellular to periplasm, no gene assigned.
- ATP [cytosol] + L-cysteinylglycine [periplasm] + H2O [cytosol] → ADP [cytosol] + L-cysteinylglycine [cytosol] + H+ [cytosol] + phosphate [cytosol]. L-cysteinylglycine transport via ABC system, periplasmatic, no gene assigned.
- Chloramphenicol 3-Glucuronide [extracellular space] ⇌ Chloramphenicol 3-Glucuronide [periplasm]. Chloramphenicol 3-Glucuronide diffusion extracellular to periplasm, no gene assigned.
- Chloramphenicol 3-Glucuronide [periplasm] + H+ [periplasm] → Chloramphenicol 3-Glucuronide [cytosol] + H+ [cytosol]. Glucuronate transport in via proton symport Chloramphenicol 3-Glucuronide, periplasmatic, no gene assigned.
- Chloramphenicol [cytosol] → Chloramphenicol [periplasm]. beta-glucuronidase reaction product export Chloramphenicol, periplasmatic, no gene assigned.
- Chloramphenicol [extracellular space] ⇌ Chloramphenicol [periplasm]. Chloramphenicol diffusion extracellular to periplasm, no gene assigned.
- Cholate [extracellular space] ⇌ Cholate [periplasm]. Cholate diffusion extracellular to periplasm, no gene assigned.
- Cholate [periplasm] + H+ [periplasm] ⇌ Cholate [cytosol] + H+ [cytosol]. Bile acid transport, cholate, periplasmatic, no gene assigned.
- Choline [extracellular space] ⇌ Choline [periplasm]. Choline diffusion extracellular to periplasm, no gene assigned.
- Choline [periplasm] + H+ [periplasm] ⇌ Choline [cytosol] + H+ [cytosol]. choline transport via proton symport, reversible, periplasmatic, no gene assigned.
- Citrate [extracellular space] ⇌ Citrate [periplasm]. Citrate diffusion extracellular to periplasm, no gene assigned.
- Citrate [periplasm] + Succinate [cytosol] ⇌ Citrate [cytosol] + Succinate [periplasm]. Citrate transport via succinate antiport, periplasmatic, no gene assigned.
- 2 H+ [periplasm] + Succinate [periplasm] → 2 H+ [cytosol] + Succinate [cytosol]. succinate transport via proton symport (2 H), periplasmatic, no gene assigned.
- Succinate [cytosol] ⇌ Succinate [periplasm]. Succinate transport via diffusion, periplasmatic, no gene assigned.
- 3 H+ [periplasm] + Succinate [periplasm] → 3 H+ [cytosol] + Succinate [cytosol]. Succintate transport via proton symport (3 H), periplasmatic, no gene assigned.
- Succinate [extracellular space] ⇌ Succinate [periplasm]. Succinate diffusion extracellular to periplasm, no gene assigned.
- ATP [cytosol] + 2 Citrate [periplasm] + Fe3+ [periplasm] + H2O [cytosol] → ADP [cytosol] + 2 Citrate [cytosol] + Fe3+ [cytosol] + H+ [cytosol] + phosphate [cytosol]. iron (III) dicitrate transport via ABC system, periplasmatic, no gene assigned.
- Carboxycelecoxib Glucuronide [extracellular space] ⇌ Carboxycelecoxib Glucuronide [periplasm]. Carboxycelecoxib Glucuronide diffusion extracellular to periplasm, no gene assigned.
- Carboxycelecoxib Glucuronide [periplasm] + H+ [periplasm] → Carboxycelecoxib Glucuronide [cytosol] + H+ [cytosol]. Glucuronate transport in via proton symport Carboxycelecoxib Glucuronide, periplasmatic, no gene assigned.
- Carboxycelecoxib [cytosol] → Carboxycelecoxib [periplasm]. beta-glucuronidase reaction product export Carboxycelecoxib, periplasmatic, no gene assigned.
- Carboxycelecoxib [extracellular space] ⇌ Carboxycelecoxib [periplasm]. Carboxycelecoxib diffusion extracellular to periplasm, no gene assigned.
- Celecoxib Glucuronide [extracellular space] ⇌ Celecoxib Glucuronide [periplasm]. Celecoxib Glucuronide diffusion extracellular to periplasm, no gene assigned.
- Celecoxib Glucuronide [periplasm] + H+ [periplasm] → Celecoxib Glucuronide [cytosol] + H+ [cytosol]. Glucuronate transport in via proton symport Celecoxib Glucuronide, periplasmatic, no gene assigned.
- Celecoxib [cytosol] → Celecoxib [periplasm]. beta-glucuronidase reaction product export Celecoxib, periplasmatic, no gene assigned.
- Celecoxib [extracellular space] ⇌ Celecoxib [periplasm]. Celecoxib diffusion extracellular to periplasm, no gene assigned.
- Clopidogrel Carboxylic Acid [cytosol] → Clopidogrel Carboxylic Acid [periplasm]. beta-glucuronidase reaction product export Clopidogrel Carboxylic Acid, periplasmatic, no gene assigned.
- Clopidogrel Carboxylic Acid [extracellular space] ⇌ Clopidogrel Carboxylic Acid [periplasm]. Clopidogrel Carboxylic Acid diffusion extracellular to periplasm, no gene assigned.
- Clopidogrel Acyl-Beta-D-Glucuronide [extracellular space] ⇌ Clopidogrel Acyl-Beta-D-Glucuronide [periplasm]. Clopidogrel Acyl-Beta-D-Glucuronide diffusion extracellular to periplasm, no gene assigned.
- Clopidogrel Acyl-Beta-D-Glucuronide [periplasm] + H+ [periplasm] → Clopidogrel Acyl-Beta-D-Glucuronide [cytosol] + H+ [cytosol]. Glucuronate transport in via proton symport Clopidogrel Acyl-Beta-D-Glucuronide, periplasmatic, no gene assigned.
- Chloride [extracellular space] ⇌ Chloride [periplasm]. Chloride diffusion extracellular to periplasm, no gene assigned.
- Chloride [periplasm] ⇌ Chloride [cytosol]. Major Facilitator(MFS) TCDB:2.A.1.14.6, periplasmatic, no gene assigned.
- CO2 [extracellular space] ⇌ CO2 [periplasm]. carbon dioxide diffusion extracellular to periplasm, no gene assigned.
- CO2 [periplasm] ⇌ CO2 [cytosol]. CO2 Transporter via Diffusion, periplasmatic, no gene assigned.
- Co2+ [extracellular space] ⇌ Co2+ [periplasm]. Co2+ diffusion extracellular to periplasm, no gene assigned.
- Co2+ [cytosol] ⇌ Co2+ [periplasm]. cobalt transport in/out via permease (no H+), periplasmatic, no gene assigned.
- L-Carnitine [extracellular space] ⇌ L-Carnitine [periplasm]. L-Carnitine diffusion extracellular to periplasm, no gene assigned.
- L-Carnitine [periplasm] + gamma-butyrobetaine [cytosol] ⇌ L-Carnitine [cytosol] + gamma-butyrobetaine [periplasm]. Carnitine/butyrobetaine antiporter, periplasmatic, no gene assigned.
- gamma-butyrobetaine [extracellular space] ⇌ gamma-butyrobetaine [periplasm]. gamma-butyrobetaine diffusion extracellular to periplasm, no gene assigned.
- cerivastatin-M1 [cytosol] → cerivastatin-M1 [periplasm]. beta-glucuronidase reaction product export cerivastatin-M1, periplasmatic, no gene assigned.
- cerivastatin-M1 [extracellular space] ⇌ cerivastatin-M1 [periplasm]. cerivastatin-M1 diffusion extracellular to periplasm, no gene assigned.
- cerivastatin-M23 [cytosol] → cerivastatin-M23 [periplasm]. beta-glucuronidase reaction product export cerivastatin-M23, periplasmatic, no gene assigned.
- cerivastatin-M23 [extracellular space] ⇌ cerivastatin-M23 [periplasm]. cerivastatin-M23 diffusion extracellular to periplasm, no gene assigned.
- cytosine [extracellular space] ⇌ cytosine [periplasm]. cytosine diffusion extracellular to periplasm, no gene assigned.
- cytosine [periplasm] + H+ [periplasm] → cytosine [cytosol] + H+ [cytosol]. cytosine transport in via proton symport, periplasmatic, no gene assigned.